Path2Models BMID000000141769: Glucosinolate biosynthesis
Organism: Acetobacter pasteurianus IFO 3283-32
3 reactions and 2 genes.
The model assigns no subsystems; reactions are grouped by the KEGG pathway of their KEGG reaction, so a group may be only a fragment of its pathway. Arrows are two-way because the pipeline did not curate directions.

1. L-Valine:2-oxoglutarate aminotransferase, EC 2.6.1.42, 2.6.1.6
   3-methyl-2-oxobutanoate + L-glutamate ⇌ L-valine zwitterion + 2-oxoglutarate  (intracellular)
   Genes: APA32_19460 or APA32_21420

2. L-Isoleucine:2-oxoglutarate aminotransferase, EC 2.6.1.42, 2.6.1.67
   2-oxoglutarate + L-isoleucine zwitterion ⇌ (S)-3-methyl-2-oxovalerate + L-glutamate  (intracellular)
   Genes: APA32_19460 or APA32_21420

3. L-Leucine:2-oxoglutarate aminotransferase, EC 2.6.1.42, 2.6.1.6, 2.6.1.67
   4-methyl-2-oxopentanoate + L-glutamate ⇌ L-leucine zwitterion + 2-oxoglutarate  (intracellular)
   Genes: APA32_19460 or APA32_21420